Citric acid cycle in Streptococcus mutans TCI 228
Subsystem of AGORA2 Streptococcus mutans TCI 228, a genome-scale metabolic model of Streptococcus mutans TCI 228, version 2.01. It holds 11 reactions and 13 genes.

1. aconitase (half-reaction A, Citrate hydro-lyase), EC 4.2.1.3
   Citrate <=> cis-Aconitate + Water  (cytosol)
   Genes: (WP_002276543.1 or KAG_RS0102950) and unknown gene

2. aconitase (half-reaction B, Isocitrate hydro-lyase), EC 4.2.1.3
   cis-Aconitate + Water <=> Isocitrate  (cytosol)
   Genes: unknown gene and (KAG_RS0102950 or WP_002276543.1)

3. isocitrate dehydrogenase NAD, EC 1.1.1.41
   Isocitrate + Nicotinamide adenine dinucleotide <=> 2-Oxoglutarate + Carbon dioxide + Nicotinamide adenine dinucleotide - reduced  (cytosol)

4. isocitrate dehydrogenase (NADP), EC 1.1.1.42
   Isocitrate + Nicotinamide adenine dinucleotide phosphate <=> 2-Oxoglutarate + Carbon dioxide + Nicotinamide adenine dinucleotide phosphate - reduced  (cytosol)

5. Citrate Lyase, EC 4.1.3.6
   Citrate => Acetate + Oxaloacetate  (cytosol)
   Genes: KAG_RS0104495 or KAG_RS0104500 or KAG_RS0104490

6. ITP oxaloacetate carboxy lyase adding ITP phosphoenolpyruvate forming, irreversible
   ITP(3-) + Oxaloacetate => Carbon dioxide + IDP(3-) + Phosphoenolpyruvate  (cytosol)
   Genes: KAG_RS0104715 or coaC [WP_002262265.1]

7. Oxaloacetate synthase, reversible, EC 2.3.3.1, 2.3.3.3, 4.1.3.7
   Citrate + Coenzyme A + proton <=> Acetyl-CoA + Water + Oxaloacetate  (cytosol)
   Genes: KAG_RS0102955 or (I6L88_RS02730 [WP_002264341.1] or KAG_RS0106050)

8. phosphoenolpyruvate carboxykinase, EC 4.1.1.49
   ATP + Oxaloacetate => ADP + Carbon dioxide + Phosphoenolpyruvate  (cytosol)
   Genes: KAG_RS0106070

9. fumarate reductase, EC 1.3.99.1
   2-Demethylmenaquinol 8 + Fumarate => 2-Demethylmenaquinone 8 + Succinate  (cytosol)

10. fumarate reductase, EC 1.3.99.1
   Fumarate + Ubiquinol-8 => Ubiquinone-8 + Succinate  (cytosol)

11. malic enzyme (NAD), EC 1.1.1.38
   L-malate + Nicotinamide adenine dinucleotide => Carbon dioxide + Nicotinamide adenine dinucleotide - reduced + Pyruvate  (cytosol)
   Genes: KAG_RS0100605 or WP_019318665.1

Genes: WP_002276543.1, KAG_RS0102950, KAG_RS0104495, KAG_RS0104500, KAG_RS0104490, KAG_RS0100605, WP_019318665.1, KAG_RS0104715, coaC, KAG_RS0102955, I6L88_RS02730, KAG_RS0106050, KAG_RS0106070